# Biosynthesis of nucleotide sugars - Trichomonas vaginalis
KEGG pathway tva01250
Organism: Trichomonas vaginalis (Eukaryotes > Protists > Metamonada > Trichomonads)
Projected from a reference pathway through KEGG orthologs, so not all of it need apply to this organism.
Class: Pathway map

[UDP-Glc biosynthesis, Glc => UDP-Glc (module M00549, complete in this genome)]
Step 1: alpha-D-Glucose => alpha-D-Glucose 6-phosphate. ATP + alpha-D-Glucose <=> ADP + alpha-D-Glucose 6-phosphate (R01786, EC 2.7.1.2). Catalysed by glucokinase: TVAGG3_0769650 (4747139), TVAGG3_0060660 (4749390), TVAGG3_0879300 (4752839), TVAGG3_0359720 (4763168), TVAGG3_0471700 (4766707), TVAGG3_0550770 (4769028), TVAGG3_0672910 (4772993), TVAGG3_0028180 (5466665), TVAGG3_1046890 (5469078), TVAG_2v0028180, TVAG_2v0060660, TVAG_2v0359720, TVAG_2v0471700, TVAG_2v0550770, TVAG_2v0672910, TVAG_2v0769650, TVAG_2v0879300, TVAG_2v1046890.
Step 2: alpha-D-Glucose 6-phosphate => D-Glucose 1-phosphate. D-Glucose 1-phosphate <=> alpha-D-Glucose 6-phosphate (R00959, EC 5.4.2.2). Catalysed by phosphoglucomutase: TVAGG3_0833850 (4753261), TVAGG3_0631110 (4773676), TVAG_2v0631110, TVAG_2v0833850; phosphoglucomutase / phosphopentomutase: TVAGG3_0159340 (4748563), TVAG_2v0159340.
Step 3: D-Glucose 1-phosphate => UDP-glucose. UTP + D-Glucose 1-phosphate <=> Diphosphate + UDP-glucose (R00289, EC 2.7.7.9). Catalysed by UTP--glucose-1-phosphate uridylyltransferase: TVAGG3_0563970 (4767410), TVAGG3_0321460 (4772486), TVAGG3_0560190 (5464588), TVAG_2v0321460, TVAG_2v0560190, TVAG_2v0563970.

[UDP-L-Rha biosynthesis, UDP-Glc => UDP-L-Rha (module M01021, complete in this genome)]
Step 1: UDP-glucose => UDP-4-dehydro-6-deoxy-D-glucose. UDP-glucose <=> UDP-4-dehydro-6-deoxy-D-glucose + H2O (R00293, EC 4.2.1.76). Catalysed by UDP-glucose 4,6-dehydratase: TVAGG3_0934210 (4742098), TVAG_2v0934210.
Step 2: UDP-4-dehydro-6-deoxy-D-glucose <=> UDP-4-keto-rhamnose (R08704, EC 1.1.1.-, 5.1.3.-). Catalysed by 3,5-epimerase/4-reductase: TVAGG3_0535400 (4762753), TVAGG3_1013510 (5464139), TVAG_2v0535400, TVAG_2v1013510.
Step 3: UDP-4-keto-rhamnose => UDP-L-rhamnose. UDP-4-keto-rhamnose + NADPH + H+ <=> UDP-L-rhamnose + NADP+ (R08705, EC 1.1.1.-). Catalysed by 3,5-epimerase/4-reductase: TVAGG3_0535400, TVAGG3_1013510, TVAG_2v0535400, TVAG_2v1013510.

[GDP-Man biosynthesis, Fru-6P => GDP-Man (module M01000, complete in this genome)]
Step 1: D-Fructose 6-phosphate <=> D-Mannose 6-phosphate. D-Mannose 6-phosphate <=> D-Fructose 6-phosphate (R00772, EC 5.3.1.8). Catalysed by mannose-6-phosphate isomerase: TVAGG3_0320070 (4771489), TVAG_2v0320070.
Step 2: D-Mannose 6-phosphate <=> D-Mannose 1-phosphate (R01818, EC 5.4.2.8). Catalysed by phosphomannomutase: TVAGG3_0946360 (4761340), TVAGG3_0420320 (4770179), TVAG_2v0420320, TVAG_2v0946360; phosphomannomutase: TVAGG3_0844410 (4744068), TVAG_2v0844410.
Step 3: D-Mannose 1-phosphate => GDP-mannose. GTP + D-Mannose 1-phosphate <=> Diphosphate + GDP-mannose (R00885, EC 2.7.7.13). Catalysed by mannose-1-phosphate guanylyltransferase: TVAGG3_0760400 (4746707), TVAGG3_0725600 (4767217), TVAGG3_0600680 (5465307), TVAG_2v0600680, TVAG_2v0725600, TVAG_2v0760400.

[UDP-GlcNAc biosynthesis, eukaryotes, Fru-6P => UDP-GlcNAc (module M00892, partly present)]
Step 1: D-Fructose 6-phosphate => D-Glucosamine 6-phosphate. L-Glutamine + D-Fructose 6-phosphate <=> L-Glutamate + D-Glucosamine 6-phosphate (R00768, EC 2.6.1.16). Catalysed by glutamine---fructose-6-phosphate transaminase (isomerizing): TVAGG3_0961500 (4745919), TVAGG3_0747670 (4751253), TVAGG3_0536850 (4771991), TVAG_2v0536850, TVAG_2v0747670, TVAG_2v0961500.
Step 2: D-Glucosamine 6-phosphate => N-Acetyl-D-glucosamine 6-phosphate. Reaction R02058. No gene is listed for this step.
Step 3: N-Acetyl-D-glucosamine 6-phosphate => N-Acetyl-alpha-D-glucosamine 1-phosphate. Reaction R08193. No gene is listed for this step.
Step 4: N-Acetyl-alpha-D-glucosamine 1-phosphate => UDP-N-acetyl-alpha-D-glucosamine. UTP + N-Acetyl-alpha-D-glucosamine 1-phosphate <=> Diphosphate + UDP-N-acetyl-alpha-D-glucosamine (R00416, EC 2.7.7.23). Catalysed by UDP-N-acetylglucosamine/UDP-N-acetylgalactosamine diphosphorylase: TVAGG3_0905650 (4767165), TVAG_2v0905650.

[UDP-Xyl/L-Ara biosynthesis, UDP-Glc => UDP-Xyl => UDP-L-Ala (module M00997, partly present)]
Step 1: UDP-glucose => UDP-glucuronate. UDP-glucose + H2O + 2 NAD+ <=> UDP-glucuronate + 2 NADH + 2 H+ (R00286, EC 1.1.1.22). Catalysed by UDPglucose 6-dehydrogenase: TVAGG3_0570830 (4755791), TVAG_2v0570830.
Step 2: UDP-glucuronate => UDP-D-xylose. UDP-glucuronate <=> UDP-D-xylose + CO2 (R01384, EC 4.1.1.35). Catalysed by UDP-glucuronate decarboxylase: TVAGG3_0602230 (5465315), TVAG_2v0602230.
Step 3: UDP-D-xylose <=> UDP-L-arabinose. Reaction R01473. No gene is listed for this step.

[Further reactions]
* CDP-4-dehydro-6-deoxy-D-glucose => CDP-4-dehydro-3,6-dideoxy-D-glucose. CDP-4-dehydro-3,6-dideoxy-D-glucose + NAD+ + H2O <=> CDP-4-dehydro-6-deoxy-D-glucose + NADH + H+ (R03391, EC 1.17.1.1). Catalysed by CDP-4-dehydro-6-deoxyglucose reductase, E1: TVAGG3_0932220 (4754361).
* CDP-4-dehydro-6-deoxy-D-glucose => CDP-4-dehydro-3,6-dideoxy-D-glucose. CDP-4-dehydro-3,6-dideoxy-D-glucose + NADP+ + H2O <=> CDP-4-dehydro-6-deoxy-D-glucose + NADPH + H+ (R03392, EC 1.17.1.1). Catalysed by CDP-4-dehydro-6-deoxyglucose reductase, E1: TVAGG3_0932220.
* N-Acetyl-alpha-D-galactosamine 1-phosphate => UDP-N-acetyl-D-galactosamine. UTP + N-Acetyl-alpha-D-galactosamine 1-phosphate <=> Diphosphate + UDP-N-acetyl-D-galactosamine (R10183, EC 2.7.7.83). Catalysed by UDP-N-acetylglucosamine/UDP-N-acetylgalactosamine diphosphorylase: TVAGG3_0905650, TVAG_2v0905650.
* dTDP-4-dehydro-beta-L-rhamnose => dTDP-L-rhamnose. dTDP-L-rhamnose + NADP+ <=> dTDP-4-dehydro-beta-L-rhamnose + NADPH + H+ (R02777, EC 1.1.1.133). Catalysed by dTDP-4-dehydrorhamnose reductase: TVAGG3_0668750 (4748482).
* GDP-mannose <=> GDP-L-galactose (R00889, EC 5.1.3.18). Catalysed by GDP-D-mannose 3', 5'-epimerase: TVAGG3_0728360 (4747485), TVAGG3_0240090 (4770018), TVAG_2v0240090, TVAG_2v0728360.
* GDP-mannose <=> GDP-L-gulose (R07672, EC 5.1.3.18). Catalysed by GDP-D-mannose 3', 5'-epimerase: TVAGG3_0728360, TVAGG3_0240090, TVAG_2v0240090, TVAG_2v0728360.
* alpha-D-Glucose 6-phosphate <=> D-Fructose 6-phosphate (R13199, EC 5.3.1.9). Catalysed by glucose-6-phosphate isomerase: TVAGG3_0282580 (4769242), TVAGG3_0939140 (4771558), TVAG_2v0282580, TVAG_2v0939140.
* D-Fructose => D-Fructose 6-phosphate. ATP + D-Fructose <=> ADP + D-Fructose 6-phosphate (R00760, EC 2.7.1.4). Catalysed by fructokinase: TVAGG3_0849330 (4747943), TVAGG3_0505790 (4758922), TVAG_2v0191740, TVAG_2v0505790, TVAG_2v0849330.
* N-Acetyl-D-galactosamine => N-Acetyl-alpha-D-galactosamine 1-phosphate. N-Acetyl-D-galactosamine + ATP <=> N-Acetyl-alpha-D-galactosamine 1-phosphate + ADP (R08967, EC 2.7.1.157). Catalysed by N-acetylgalactosamine kinase: TVAGG3_0871730 (4757550), TVAGG3_0356730 (4763737), TVAGG3_0980690 (4766419), TVAG_2v0356730, TVAG_2v0871730, TVAG_2v0980690.

[Modules complete in this genome]
* UDP-Glc biosynthesis, Glc => UDP-Glc (M00549)
* UDP-L-Rha biosynthesis, UDP-Glc => UDP-L-Rha (M01021)
* GDP-Man biosynthesis, Fru-6P => GDP-Man (M01000)
